De Novo Triacylglycerol Biosynthesis TG(14:0/22:5(7Z,10Z,13Z,16Z,19Z)/22:5(4Z,7Z,10Z,13Z,16Z)) (SMP0016889, PW017764)

Organism: Homo sapiens
Category: Metabolite Pathway / Metabolic

Summary:
A triglyceride (TG, triacylglycerol, TAG, or triacylglyceride) is an ester derived from glycerol and three fatty acids. Triglycerides are the main constituents of body fat in humans and other animals, as well as vegetable fat. They are also present in the blood to enable the bidirectional transference of adipose fat and blood glucose from the liver, and are a major component of human skin oils. (Wikipedia) De novo biosynthesis of triglycerides is also known as the phosphatidic acid pathway, and it is mainly associated with the liver and adipose tissue. All membrane-localized enzymes are coloured dark green in the image. First, dihydroxyacetone phosphate (or glycerone phosphate) from glycolysis is used by the cytosolic enzyme glycerol-3-phosphate dehydrogenase [NAD(+)] to synthesize sn-glycerol 3-phosphate. Second, the mitochondrial outer membrane enzyme glycerol-3-phosphate acyltransferase esterifies an acyl-group to the sn-1 position of sn-glycerol 3-phosphate to form 1-acyl-sn-glycerol 3-phosphate (lysophosphatidic acid or LPA). The next three steps are localized to the endoplasmic reticulum membrane. The enzyme 1-acyl-sn-glycerol-3-phosphate acyltransferase converts LPA into phosphatidic acid (1,2-diacyl-sn-glycerol 3-phosphate) by esterifying an acyl-group to the sn-2 position of the glycerol backbone. Next, magnesium-dependent phosphatidate phosphatase catalyzes the conversion of phosphatidic acid into diacylglycerol. Last, the enzyme diacylglycerol O-acyltransferase synthesizes triacylglycerol from diacylglycerol and a fatty acyl-CoA.

Reactions:
1. NADH + Dihydroxyacetone phosphate + Hydrogen Ion => NAD + Glycerol 3-phosphate; catalysed by Glycerol-3-phosphate dehydrogenase [NAD(+)], cytoplasmic (GPD1)
2. Tetradecanoyl-CoA + Glycerol 3-phosphate => Coenzyme A + LPA(14:0/0:0); catalysed by Glycerol-3-phosphate acyltransferase 1, mitochondrial (GPAM)
3. Clupanodonoyl-CoA + LPA(14:0/0:0) => Coenzyme A + PA(14:0/22:5(7Z,10Z,13Z,16Z,19Z)); catalysed by 1-acyl-sn-glycerol-3-phosphate acyltransferase alpha (AGPAT1)
4. Water + PA(14:0/22:5(7Z,10Z,13Z,16Z,19Z)) => DG(14:0/22:5(7Z,10Z,13Z,16Z,19Z)/0:0) + Phosphate; catalysed by Phosphatidate phosphatase LPIN1 (LPIN1)
5. Osbondoyl-CoA + DG(14:0/22:5(7Z,10Z,13Z,16Z,19Z)/0:0) => TG(14:0/22:5(7Z,10Z,13Z,16Z,19Z)/22:5(4Z,7Z,10Z,13Z,16Z)) + Coenzyme A; catalysed by Diacylglycerol O-acyltransferase 1 (DGAT1)

Linked pathways:
Glycolysis via Dihydroxyacetone phosphate

Proteins:
Glycerol-3-phosphate acyltransferase 1, mitochondrial (GPAM, Q9HCL2); Glycerol-3-phosphate dehydrogenase [NAD(+)], cytoplasmic (GPD1, P21695); 1-acyl-sn-glycerol-3-phosphate acyltransferase alpha (AGPAT1, Q99943); Diacylglycerol O-acyltransferase 1 (DGAT1, O75907); Phosphatidate phosphatase LPIN1 (LPIN1, Q14693)

Metabolites:
Clupanodonoyl-CoA; Coenzyme A; DG(14:0/22:5(7Z,10Z,13Z,16Z,19Z)/0:0); Dihydroxyacetone phosphate; Glycerol 3-phosphate; Hydrogen Ion; LPA(14:0/0:0); NAD; NADH; Osbondoyl-CoA; PA(14:0/22:5(7Z,10Z,13Z,16Z,19Z)); Phosphate; TG(14:0/22:5(7Z,10Z,13Z,16Z,19Z)/22:5(4Z,7Z,10Z,13Z,16Z)); Tetradecanoyl-CoA; Water

References:
PMID 18238778, PMID 21873652, PMID 16214399, PMID 8944226, PMID 24549054, PMID 7772607, PMID 14702039, PMID 17974005